De Novo Triacylglycerol Biosynthesis TG(a-21:0/a-17:0/i-19:0) (SMP0110546, PW111589)

Organism: Bos taurus
Category: Metabolic
Propagated by homology from PW039227

Summary
A triglyceride (TG, triacylglycerol, TAG, or triacylglyceride) is an ester derived from glycerol and three fatty acids. Triglycerides are the main constituents of body fat in humans and other animals, as well as vegetable fat. They are also present in the blood to enable the bidirectional transference of adipose fat and blood glucose from the liver, and are a major component of human skin oils (Wikipedia). De novo biosynthesis of triglycerides is also known as the phosphatidic acid pathway, and it is mainly associated with the liver and adipose tissue. All membrane-localized enzymes are coloured dark green in the image. First, dihydroxyacetone phosphate (or glycerone phosphate) from glycolysis is used by the cytosolic enzyme glycerol-3-phosphate dehydrogenase [NAD(+)] to synthesize sn-glycerol 3-phosphate. Second, the mitochondrial outer membrane enzyme glycerol-3-phosphate acyltransferase esterifies an acyl-group to the sn-1 position of sn-glycerol 3-phosphate to form 1-acyl-sn-glycerol 3-phosphate (lysophosphatidic acid or LPA). The next three steps are localized to the endoplasmic reticulum membrane. The enzyme 1-acyl-sn-glycerol-3-phosphate acyltransferase converts LPA into phosphatidic acid (1,2-diacyl-sn-glycerol 3-phosphate) by esterifying an acyl-group to the sn-2 position of the glycerol backbone. Next, magnesium-dependent phosphatidate phosphatase catalyzes the conversion of phosphatidic acid into diacylglycerol. Last, the enzyme diacylglycerol O-acyltransferase synthesizes triacylglycerol from diacylglycerol and a fatty acyl-CoA.

Steps
1. NADH + Dihydroxyacetone phosphate + Hydrogen Ion => NAD + Glycerol 3-phosphate; catalysed by Glycerol-3-phosphate dehydrogenase [NAD(+)], cytoplasmic (GPD1)
2. Anteisoheneicosanoyl-CoA + Glycerol 3-phosphate => Coenzyme A + LPA(a-21:0/0:0); catalysed by Dihydroxyacetone phosphate acyltransferase (GNPAT)
3. Transport: LPA(a-21:0/0:0) [Mitochondrial Outer Membrane] => LPA(a-21:0/0:0) [Endoplasmic Reticulum Membrane]
4. Anteisoheptadecanoyl-CoA + LPA(a-21:0/0:0) => Coenzyme A + PA(a-21:0/a-17:0); catalysed by 1-acyl-sn-glycerol-3-phosphate acyltransferase alpha (AGPAT1)
5. Water + PA(a-21:0/a-17:0) => DG(a-21:0/a-17:0/0:0) + Phosphate; catalysed by Lipin 1 (LPIN1)
6. DG(a-21:0/a-17:0/0:0) + Isononadecanoyl-CoA => Coenzyme A + TG(a-21:0/a-17:0/i-19:0); catalysed by Diacylglycerol O-acyltransferase 1 (DGAT1)

Linked pathways
Glycolysis via Dihydroxyacetone phosphate

Proteins
Glycerol-3-phosphate dehydrogenase [NAD(+)], cytoplasmic (GPD1, Q5EA88); Dihydroxyacetone phosphate acyltransferase (GNPAT, A4IF87); Lipin 1 (LPIN1, E1BPE8); Diacylglycerol O-acyltransferase 1 (DGAT1, Q8MK44); 1-acyl-sn-glycerol-3-phosphate acyltransferase alpha (AGPAT1, Q95JH2)

Metabolites
Anteisoheneicosanoyl-CoA; Anteisoheptadecanoyl-CoA; Coenzyme A; DG(a-21:0/a-17:0/0:0); Dihydroxyacetone phosphate; Glycerol 3-phosphate; Hydrogen Ion; Isononadecanoyl-CoA; LPA(a-21:0/0:0); NAD; NADH; PA(a-21:0/a-17:0); Phosphate; TG(a-21:0/a-17:0/i-19:0); Water

References
PMID 8944226